Model Exported from COBRA Toolbox (Sami990/Methanogens): Valine, leucine and isoleucine biosynthesis; rn00660 C5-Branched dibasic acid metabolism; rn01100 Metabolic pathways; rn01210 2-Oxocarboxylic acid metabolism; rn01230 Biosynthesis of amino acids
Organism: an organism or community that the file does not name
3 reactions.

- (R)-2-Methylmalate; (R)-2-Methylmalic acid; (R)-Citramalate; (R)-Citramalic acid; (R)-alpha-Hydroxypyrotartaric acid; D-Citramalate; D-Citramalic acid; D-alpha-Hydroxypyrotartaric acid; (2R)-2-Hydroxy-2-methylbutanedioate ⇌ H2O; Water + 2-Methylmaleate; Citraconate; Citraconic acid; Methylmaleic acid in the cytoplasm. (R)-2-methylmalate hydro-lyase (2-methylmaleate-forming) (EC 4.2.1.35), no gene assigned.
- H2O; Water + 2-Methylmaleate; Citraconate; Citraconic acid; Methylmaleic acid ⇌ D-erythro-3-Methylmalate; (2R,3S)-3-Methylmalate in the cytoplasm. 2-methylmaleate hydratase;; D-erythro-3-methylmalate hydro-lyase (2-methylmaleate-forming) (EC 4.2.1.35), no gene assigned.
- H2O; Water + Pyruvate; Pyruvic acid; 2-Oxopropanoate; 2-Oxopropanoic acid; Pyroracemic acid + Acetyl-CoA; Acetyl coenzyme A ⇌ CoA; Coenzyme A; CoA-SH + (R)-2-Methylmalate; (R)-2-Methylmalic acid; (R)-Citramalate; (R)-Citramalic acid; (R)-alpha-Hydroxypyrotartaric acid; D-Citramalate; D-Citramalic acid; D-alpha-Hydroxypyrotartaric acid; (2R)-2-Hydroxy-2-methylbutanedioate in the cytoplasm. Name not available. KEGG ID: R07399 (EC 2.3.3.21), no gene assigned.